One subsystem of AGORA 1.03 Bacteroides caccae ATCC 43185, a genome-scale metabolic model of Bacteroides caccae ATCC 43185: 117 reactions and 13 genes.

reaction | equation | compartment | EC | gene rule | PMID
2-methylpropionyl-ACPmalonyl-[acyl-carrier-protein] C-acyltransferase (decarboxylating) | 2-methylpropionyl-ACP,isobutyryl-ACP + H+ + Malonyl-[acyl-carrier protein] -> 4-methyl-3-oxo-pentanoyl-ACP + acyl carrier protein + CO2 | cytosol | - | (411901.7.peg.1444 and 411901.7.peg.3146) or (411901.7.peg.1444 and 411901.7.peg.898) | -
4-methyl-3-oxo-pentanoyl-ACPNADP+ oxidoreductase | 4-methyl-3-oxo-pentanoyl-ACP + H+ + NADPH <-> 4-methyl-3-hydroxy-pentanoyl-ACP + NADP+ | cytosol | - | 411901.7.peg.3114 or 411901.7.peg.3467 or 411901.7.peg.476 | -
4-methyl-3-hydroxy-pentanoyl-ACP hydro-lyase | 4-methyl-3-hydroxy-pentanoyl-ACP -> 4-methyl-trans-pent-2-enoyl-ACP + H2O | cytosol | - | 411901.7.peg.1686 | -
4-methyl-trans-pent-2-enoyl-ACPNAD+ oxidoreductase (A-specific) | 4-methyl-trans-pent-2-enoyl-ACP + H+ + NADH -> 4-methyl-pentanoyl-ACP + NAD+ | cytosol | - | 411901.7.peg.1670 | -
4-methyl-pentanoyl-ACPmalonyl-[acyl-carrier-protein] C-acyltransferase (decarboxylating) | 4-methyl-pentanoyl-ACP + H+ + Malonyl-[acyl-carrier protein] -> 6-methyl-3-oxo-heptanoyl-ACP + acyl carrier protein + CO2 | cytosol | - | (411901.7.peg.1444 and 411901.7.peg.3146) or (411901.7.peg.1444 and 411901.7.peg.898) | -
6-methyl-3-oxo-heptanoyl-ACPNADP+ oxidoreductase | 6-methyl-3-oxo-heptanoyl-ACP + H+ + NADPH <-> 6-methyl-3-hydroxy-heptanoyl-ACP + NADP+ | cytosol | - | 411901.7.peg.3114 or 411901.7.peg.3467 or 411901.7.peg.476 | -
6-methyl-3-hydroxy-heptanoyl-ACP hydro-lyase | 6-methyl-3-hydroxy-heptanoyl-ACP -> 6-methyl-trans-hept-2-enoyl-ACP + H2O | cytosol | - | 411901.7.peg.1686 | -
6-methyl-trans-hept-2-enoyl-ACPNAD+ oxidoreductase (A-specific) | 6-methyl-trans-hept-2-enoyl-ACP + H+ + NADH -> 6-methyl-heptanoyl-ACP + NAD+ | cytosol | - | 411901.7.peg.1670 | -
6-methyl-heptanoyl-ACPmalonyl-[acyl-carrier-protein] C-acyltransferase (decarboxylating) | 6-methyl-heptanoyl-ACP + H+ + Malonyl-[acyl-carrier protein] -> 8-methyl-3-oxo-nonanoyl-ACP + acyl carrier protein + CO2 | cytosol | - | (411901.7.peg.1444 and 411901.7.peg.3146) or (411901.7.peg.1444 and 411901.7.peg.898) | -
8-methyl-3-oxo-nonanoyl-ACPNADP+ oxidoreductase | 8-methyl-3-oxo-nonanoyl-ACP + H+ + NADPH <-> 8-methyl-3-hydroxy-nonanoyl-ACP + NADP+ | cytosol | - | 411901.7.peg.3114 or 411901.7.peg.3467 or 411901.7.peg.476 | -
8-methyl-3-hydroxy-nonanoyl-ACP hydro-lyase | 8-methyl-3-hydroxy-nonanoyl-ACP -> 8-methyl-trans-non-2-enoyl-ACP + H2O | cytosol | - | 411901.7.peg.1686 | -
8-methyl-trans-non-2-enoyl-ACPNAD+ oxidoreductase (A-specific) | 8-methyl-trans-non-2-enoyl-ACP + H+ + NADH -> 8-methyl-nonanoyl-ACP + NAD+ | cytosol | - | 411901.7.peg.1670 | -
8-methyl-nonanoyl-ACPmalonyl-[acyl-carrier-protein] C-acyltransferase (decarboxylating) | 8-methyl-nonanoyl-ACP + H+ + Malonyl-[acyl-carrier protein] -> 10-methyl-3-oxo-undecanoyl-ACP + acyl carrier protein + CO2 | cytosol | - | (411901.7.peg.1444 and 411901.7.peg.3146) or (411901.7.peg.1444 and 411901.7.peg.898) | -
10-methyl-3-oxo-undecanoyl-ACPNADP+ oxidoreductase | 10-methyl-3-oxo-undecanoyl-ACP + H+ + NADPH <-> 10-methyl-3-hydroxy-undecanoyl-ACP + NADP+ | cytosol | - | 411901.7.peg.3114 or 411901.7.peg.3467 or 411901.7.peg.476 | -
10-methyl-3-hydroxy-undecanoyl-ACP hydro-lyase | 10-methyl-3-hydroxy-undecanoyl-ACP -> 10-methyl-trans-undec-2-enoyl-ACP + H2O | cytosol | - | 411901.7.peg.1686 | -
10-methyl-trans-undec-2-enoyl-ACPNAD+ oxidoreductase (A-specific) | 10-methyl-trans-undec-2-enoyl-ACP + H+ + NADH -> 10-methyl-undecanoyl-ACP + NAD+ | cytosol | - | 411901.7.peg.1670 | -
10-methyl-undecanoyl-ACPmalonyl-[acyl-carrier-protein] C-acyltransferase (decarboxylating) | 10-methyl-undecanoyl-ACP + H+ + Malonyl-[acyl-carrier protein] -> 12-methyl-3-oxo-tridecanoyl-ACP + acyl carrier protein + CO2 | cytosol | - | (411901.7.peg.1444 and 411901.7.peg.3146) or (411901.7.peg.1444 and 411901.7.peg.898) | -
12-methyl-3-oxo-tridecanoyl-ACPNADP+ oxidoreductase | 12-methyl-3-oxo-tridecanoyl-ACP + H+ + NADPH <-> 12-methyl-3-hydroxy-tridecanoyl-ACP + NADP+ | cytosol | - | 411901.7.peg.3114 or 411901.7.peg.3467 or 411901.7.peg.476 | -
12-methyl-3-hydroxy-tridecanoyl-ACP hydro-lyase | 12-methyl-3-hydroxy-tridecanoyl-ACP -> 12-methyl-trans-tridec-2-enoyl-ACP + H2O | cytosol | - | 411901.7.peg.1686 | -
12-methyl-trans-tridec-2-enoyl-ACPNAD+ oxidoreductase (A-specific) | 12-methyl-trans-tridec-2-enoyl-ACP + H+ + NADH -> 12-methyl-tridecanoyl-ACP + NAD+ | cytosol | - | 411901.7.peg.1670 | -
12-methyl-tridecanoyl-ACPmalonyl-[acyl-carrier-protein] C-acyltransferase (decarboxylating) | 12-methyl-tridecanoyl-ACP + H+ + Malonyl-[acyl-carrier protein] -> 14-methyl-3-oxo-pentadecanoyl-ACP + acyl carrier protein + CO2 | cytosol | - | (411901.7.peg.1444 and 411901.7.peg.3146) or (411901.7.peg.1444 and 411901.7.peg.898) | -
14-methyl-3-oxo-pentadecanoyl-ACPNADP+ oxidoreductase | 14-methyl-3-oxo-pentadecanoyl-ACP + H+ + NADPH <-> 14-methyl-3-hydroxy-pentadecanoyl-ACP + NADP+ | cytosol | - | 411901.7.peg.3114 or 411901.7.peg.3467 or 411901.7.peg.476 | -
14-methyl-3-hydroxy-pentadecanoyl-ACP hydro-lyase | 14-methyl-3-hydroxy-pentadecanoyl-ACP -> 14-methyl-trans-pentadec-2-enoyl-ACP + H2O | cytosol | - | 411901.7.peg.1686 | -
14-methyl-trans-pentadec-2-enoyl-ACPNAD+ oxidoreductase (A-specific) | 14-methyl-trans-pentadec-2-enoyl-ACP + H+ + NADH -> 14-methyl-pentadecanoyl-ACP + NAD+ | cytosol | - | 411901.7.peg.1670 | -
acyl-[acyl-carrier-protein] synthetase  (n-C12:0) | acyl carrier protein + ATP + laurate -> AMP + Dodecanoyl-ACP (n-C12:0ACP) + Diphosphate | cytosol | 6.2.1. | - | -
3-oxoacyl-[acyl-carrier-protein] synthase (n-C14:0) | Dodecanoyl-ACP (n-C12:0ACP) + H+ + Malonyl-[acyl-carrier protein] -> 3-Oxotetradecanoyl-[acyl-carrier protein] + acyl carrier protein + CO2 | cytosol | 2.3.1.86 | (411901.7.peg.1444 and 411901.7.peg.3146) or (411901.7.peg.1444 and 411901.7.peg.898) | -
3-oxoacyl-[acyl-carrier-protein] reductase (n-C14:0) | 3-Oxotetradecanoyl-[acyl-carrier protein] + H+ + NADPH <-> (R)-3-Hydroxytetradecanoyl-[acyl-carrier protein] + NADP+ | cytosol | 1.1.1.100, 2.3.1.-, 2.3.1.85 | 411901.7.peg.3114 or 411901.7.peg.3467 or 411901.7.peg.476 | -
3-hydroxyacyl-[acyl-carrier-protein] dehydratase (n-C14:0) | (R)-3-Hydroxytetradecanoyl-[acyl-carrier protein] -> H2O + trans-Tetradec-2-enoyl-[acyl-carrier protein] | cytosol | 2.3.1.-, 2.3.1.85, 2.3.1.86 | 411901.7.peg.1686 | -
enoyl-[acyl-carrier-protein] reductase (NADH) (n-C14:0) | H+ + NADH + trans-Tetradec-2-enoyl-[acyl-carrier protein] -> Myristoyl-ACP (n-C14:0ACP) + NAD+ | cytosol | 2.3.1.- | 411901.7.peg.1670 | -
3-oxoacyl-[acyl-carrier-protein] synthase (n-C16:0) | H+ + Malonyl-[acyl-carrier protein] + Myristoyl-ACP (n-C14:0ACP) -> 3-Oxohexadecanoyl-[acyl-carrier protein] + acyl carrier protein + CO2 | cytosol | 2.3.1.86 | (411901.7.peg.1444 and 411901.7.peg.3146) or (411901.7.peg.1444 and 411901.7.peg.898) | -
3-oxoacyl-[acyl-carrier-protein] reductase (n-C16:0) | 3-Oxohexadecanoyl-[acyl-carrier protein] + H+ + NADPH <-> R-3-hydroxypalmitoyl-[acyl-carrier protein] + NADP+ | cytosol | 1.1.1.100, 2.3.1.-, 2.3.1.85 | 411901.7.peg.3114 or 411901.7.peg.3467 or 411901.7.peg.476 | -
3-hydroxyacyl-[acyl-carrier-protein] dehydratase (n-C16:0) | R-3-hydroxypalmitoyl-[acyl-carrier protein] -> H2O + trans-Hexadec-2-enoyl-[acyl-carrier protein] | cytosol | 2.3.1.-, 2.3.1.85, 2.3.1.86 | 411901.7.peg.1686 | -
enoyl-[acyl-carrier-protein] reductase (NADH) (n-C16:0) | H+ + NADH + trans-Hexadec-2-enoyl-[acyl-carrier protein] -> NAD+ + Palmitoyl-ACP (n-C16:0ACP) | cytosol | 1.3.1.9 | 411901.7.peg.1670 | -
3-oxoacyl-[acyl-carrier-protein] synthase (n-C18:0) | H+ + Malonyl-[acyl-carrier protein] + Palmitoyl-ACP (n-C16:0ACP) -> 3-Oxooctadecanoyl-[acyl-carrier protein] + acyl carrier protein + CO2 | cytosol | 2.3.1.41 | (411901.7.peg.1444 and 411901.7.peg.3146) or (411901.7.peg.1444 and 411901.7.peg.898) | -
3-oxoacyl-[acyl-carrier-protein] reductase (n-C18:0) | 3-Oxooctadecanoyl-[acyl-carrier protein] + H+ + NADPH <-> (R)-3-Hydroxyoctadecanoyl-[acyl-carrier protein] + NADP+ | cytosol | 1.1.1.100 | 411901.7.peg.3114 or 411901.7.peg.3467 or 411901.7.peg.476 | -
3-hydroxyacyl-[acyl-carrier-protein] dehydratase (n-C18:0) | (R)-3-Hydroxyoctadecanoyl-[acyl-carrier protein] -> H2O + trans-octadec-2-enoyl-[acyl-carrier protein] | cytosol | 2.3.1.-, 4.2.1.-, 4.2.1.61 | 411901.7.peg.1686 | -
enoyl-[acyl-carrier-protein] reductase (NADH) (n-C18:0) | H+ + NADH + trans-octadec-2-enoyl-[acyl-carrier protein] -> NAD+ + Octadecanoyl-ACP (n-C18:0ACP) | cytosol | 1.3.1.9 | 411901.7.peg.1670 | -
3-hydroxy-palmetoyl-ACP synthesis | 2 H+ + Malonyl-[acyl-carrier protein] + Myristoyl-ACP (n-C14:0ACP) + NADPH -> R-3-hydroxypalmitoyl-[acyl-carrier protein] + acyl carrier protein + CO2 + NADP+ | cytosol | - | - | -
3-methylbutanoyl-ACPmalonyl-[acyl-carrier-protein] C-acyltransferase (decarboxylating) | 3-methylbutanoyl-ACP,isovaleryl-ACP + H+ + Malonyl-[acyl-carrier protein] -> 5-methyl-3-oxo-hexanoyl-ACP + acyl carrier protein + CO2 | cytosol | - | (411901.7.peg.1444 and 411901.7.peg.3146) or (411901.7.peg.1444 and 411901.7.peg.898) | -
5-methyl-3-oxo-hexanoyl-ACPNADP+ oxidoreductase | 5-methyl-3-oxo-hexanoyl-ACP + H+ + NADPH <-> 5-methyl-3-hydroxy-hexanoyl-ACP + NADP+ | cytosol | - | 411901.7.peg.3114 or 411901.7.peg.3467 or 411901.7.peg.476 | -
5-methyl-3-hydroxy-hexanoyl-ACP hydro-lyase | 5-methyl-3-hydroxy-hexanoyl-ACP -> 5-methyl-trans-hex-2-enoyl-ACP + H2O | cytosol | - | 411901.7.peg.1686 | -
5-methyl-trans-hex-2-enoyl-ACPNAD+ oxidoreductase (A-specific) | 5-methyl-trans-hex-2-enoyl-ACP + H+ + NADH -> 5-methyl-hexanoyl-ACP + NAD+ | cytosol | - | 411901.7.peg.1670 | -
5-methyl-hexanoyl-ACPmalonyl-[acyl-carrier-protein] C-acyltransferase (decarboxylating) | 5-methyl-hexanoyl-ACP + H+ + Malonyl-[acyl-carrier protein] -> 7-methyl-3-oxo-octanoyl-ACP + acyl carrier protein + CO2 | cytosol | - | (411901.7.peg.1444 and 411901.7.peg.3146) or (411901.7.peg.1444 and 411901.7.peg.898) | -
7-methyl-3-oxo-octanoyl-ACPNADP+ oxidoreductase | 7-methyl-3-oxo-octanoyl-ACP + H+ + NADPH <-> 7-methyl-3-hydroxy-octanoyl-ACP + NADP+ | cytosol | - | 411901.7.peg.3114 or 411901.7.peg.3467 or 411901.7.peg.476 | -
7-methyl-3-hydroxy-octanoyl-ACP hydro-lyase | 7-methyl-3-hydroxy-octanoyl-ACP -> 7-methyl-trans-oct-2-enoyl-ACP + H2O | cytosol | - | 411901.7.peg.1686 | -
7-methyl-trans-oct-2-enoyl-ACPNAD+ oxidoreductase (A-specific) | 7-methyl-trans-oct-2-enoyl-ACP + H+ + NADH -> 7-methyl-octanoyl-ACP + NAD+ | cytosol | - | 411901.7.peg.1670 | -
7-methyl-octanoyl-ACPmalonyl-[acyl-carrier-protein] C-acyltransferase (decarboxylating) | 7-methyl-octanoyl-ACP + H+ + Malonyl-[acyl-carrier protein] -> 9-methyl-3-oxo-decanoyl-ACP + acyl carrier protein + CO2 | cytosol | - | (411901.7.peg.1444 and 411901.7.peg.3146) or (411901.7.peg.1444 and 411901.7.peg.898) | -
9-methyl-3-oxo-decanoyl-ACPNADP+ oxidoreductase | 9-methyl-3-oxo-decanoyl-ACP + H+ + NADPH <-> 9-methyl-3-hydroxy-decanoyl-ACP + NADP+ | cytosol | - | 411901.7.peg.3114 or 411901.7.peg.3467 or 411901.7.peg.476 | -
9-methyl-3-hydroxy-decanoyl-ACP hydro-lyase | 9-methyl-3-hydroxy-decanoyl-ACP -> 9-methyl-trans-dec-2-enoyl-ACP + H2O | cytosol | - | 411901.7.peg.1686 | -
9-methyl-trans-dec-2-enoyl-ACPNAD+ oxidoreductase (A-specific) | 9-methyl-trans-dec-2-enoyl-ACP + H+ + NADH -> 9-methyl-decanoyl-ACP + NAD+ | cytosol | - | 411901.7.peg.1670 | -
9-methyl-decanoyl-ACPmalonyl-[acyl-carrier-protein] C-acyltransferase (decarboxylating) | 9-methyl-decanoyl-ACP + H+ + Malonyl-[acyl-carrier protein] -> 11-methyl-3-oxo-dodecanoyl-ACP + acyl carrier protein + CO2 | cytosol | - | (411901.7.peg.1444 and 411901.7.peg.3146) or (411901.7.peg.1444 and 411901.7.peg.898) | -
11-methyl-3-oxo-dodecanoyl-ACPNADP+ oxidoreductase | 11-methyl-3-oxo-dodecanoyl-ACP + H+ + NADPH <-> 11-methyl-3-hydroxy-dodecanoyl-ACP + NADP+ | cytosol | - | 411901.7.peg.3114 or 411901.7.peg.3467 or 411901.7.peg.476 | -
11-methyl-3-hydroxy-dodecanoyl-ACP hydro-lyase | 11-methyl-3-hydroxy-dodecanoyl-ACP -> 11-methyl-trans-dodec-2-enoyl-ACP + H2O | cytosol | - | 411901.7.peg.1686 | -
11-methyl-trans-dodec-2-enoyl-ACPNAD+ oxidoreductase (A-specific) | 11-methyl-trans-dodec-2-enoyl-ACP + H+ + NADH -> 11-methyl-dodecanoyl-ACP + NAD+ | cytosol | - | 411901.7.peg.1670 | -
11-methyl-dodecanoyl-ACPmalonyl-[acyl-carrier-protein] C-acyltransferase (decarboxylating) | 11-methyl-dodecanoyl-ACP + H+ + Malonyl-[acyl-carrier protein] -> 13-methyl-3-oxo-tetra-decanoyl-ACP + acyl carrier protein + CO2 | cytosol | - | (411901.7.peg.1444 and 411901.7.peg.3146) or (411901.7.peg.1444 and 411901.7.peg.898) | -
13-methyl-3-oxo-tetra-decanoyl-ACPNADP+ oxidoreductase | 13-methyl-3-oxo-tetra-decanoyl-ACP + H+ + NADPH <-> 13-methyl-3-hydroxy-tetra-decanoyl-ACP + NADP+ | cytosol | - | 411901.7.peg.3114 or 411901.7.peg.3467 or 411901.7.peg.476 | -
13-methyl-3-hydroxy-tetra-decanoyl-ACP hydro-lyase | 13-methyl-3-hydroxy-tetra-decanoyl-ACP -> 13-methyl-trans-tetra-dec-2-enoyl-ACP + H2O | cytosol | - | 411901.7.peg.1686 | -
13-methyl-trans-tetra-dec-2-enoyl-ACPNAD+ oxidoreductase (A-specific) | 13-methyl-trans-tetra-dec-2-enoyl-ACP + H+ + NADH -> 13-methyl-tetra-decanoyl-ACP + NAD+ | cytosol | - | 411901.7.peg.1670 | -
13-methyl-tetra-decanoyl-ACPmalonyl-[acyl-carrier-protein] C-acyltransferase (decarboxylating) | 13-methyl-tetra-decanoyl-ACP + H+ + Malonyl-[acyl-carrier protein] -> 15-methyl-3-oxo-hexa-decanoyl-ACP + acyl carrier protein + CO2 | cytosol | - | (411901.7.peg.1444 and 411901.7.peg.3146) or (411901.7.peg.1444 and 411901.7.peg.898) | -
15-methyl-3-oxo-hexa-decanoyl-ACPNADP+ oxidoreductase | 15-methyl-3-oxo-hexa-decanoyl-ACP + H+ + NADPH <-> 15-methyl-3-hydroxy-hexa-decanoyl-ACP + NADP+ | cytosol | - | 411901.7.peg.3114 or 411901.7.peg.3467 or 411901.7.peg.476 | -
15-methyl-3-hydroxy-hexa-decanoyl-ACP hydro-lyase | 15-methyl-3-hydroxy-hexa-decanoyl-ACP -> 15-methyl-trans-hexa-dec-2-enoyl-ACP + H2O | cytosol | - | 411901.7.peg.1686 | -
15-methyl-trans-hexa-dec-2-enoyl-ACPNAD+ oxidoreductase (A-specific) | 15-methyl-trans-hexa-dec-2-enoyl-ACP + H+ + NADH -> 15-methyl-hexa-decanoyl-ACP + NAD+ | cytosol | - | 411901.7.peg.1670 | -
4-methyl-3-oxo-hexanoyl-ACPmalonyl-[acyl-carrier-protein] C-acyltransferase (decarboxylating) | 2-methylbutanoyl-ACP,2-methylbutyryl-ACP + H+ + Malonyl-[acyl-carrier protein] -> 4-methyl-3-oxo-hexanoyl-ACP + acyl carrier protein + CO2 | cytosol | - | (411901.7.peg.1444 and 411901.7.peg.3146) or (411901.7.peg.1444 and 411901.7.peg.898) | -
4-methyl-3-oxo-hexanoyl-ACPNADP+ oxidoreductase | 4-methyl-3-oxo-hexanoyl-ACP + H+ + NADPH <-> 4-methyl-3-hydroxy-hexanoyl-ACP + NADP+ | cytosol | - | 411901.7.peg.3114 or 411901.7.peg.3467 or 411901.7.peg.476 | -
4-methyl-3-hydroxy-hexanoyl-ACP hydro-lyase | 4-methyl-3-hydroxy-hexanoyl-ACP -> 4-methyl-trans-hex-2-enoyl-ACP + H2O | cytosol | - | 411901.7.peg.1686 | -
4-methyl-trans-hex-2-enoyl-ACPNAD+ oxidoreductase (A-specific) | 4-methyl-trans-hex-2-enoyl-ACP + H+ + NADH -> 4-methyl-hexanoyl-ACP + NAD+ | cytosol | - | 411901.7.peg.1670 | -
4-methyl-hexanoyl-ACPmalonyl-[acyl-carrier-protein] C-acyltransferase (decarboxylating) | 4-methyl-hexanoyl-ACP + H+ + Malonyl-[acyl-carrier protein] -> 6-methyl-3-oxo-octanoyl-ACP + acyl carrier protein + CO2 | cytosol | - | (411901.7.peg.1444 and 411901.7.peg.3146) or (411901.7.peg.1444 and 411901.7.peg.898) | -
6-methyl-3-oxo-octanoyl-ACPNADP+ oxidoreductase | 6-methyl-3-oxo-octanoyl-ACP + H+ + NADPH <-> 6-methyl-3-hydroxy-octanoyl-ACP + NADP+ | cytosol | - | 411901.7.peg.3114 or 411901.7.peg.3467 or 411901.7.peg.476 | -
6-methyl-3-hydroxy-octanoyl-ACP hydro-lyase | 6-methyl-3-hydroxy-octanoyl-ACP -> 6-methyl-trans-oct-2-enoyl-ACP + H2O | cytosol | - | 411901.7.peg.1686 | -
6-methyl-trans-oct-2-enoyl-ACPNAD+ oxidoreductase (A-specific) | 6-methyl-trans-oct-2-enoyl-ACP + H+ + NADH -> 6-methyl-octanoyl-ACP + NAD+ | cytosol | - | 411901.7.peg.1670 | -
6-methyl-octanoyl-ACPmalonyl-[acyl-carrier-protein] C-acyltransferase (decarboxylating) | 6-methyl-octanoyl-ACP + H+ + Malonyl-[acyl-carrier protein] -> 8-methyl-3-oxo-decanoyl-ACP + acyl carrier protein + CO2 | cytosol | - | (411901.7.peg.1444 and 411901.7.peg.3146) or (411901.7.peg.1444 and 411901.7.peg.898) | -
8-methyl-3-oxo-decanoyl-ACPNADP+ oxidoreductase | 8-methyl-3-oxo-decanoyl-ACP + H+ + NADPH <-> 8-methyl-3-hydroxy-decanoyl-ACP + NADP+ | cytosol | - | 411901.7.peg.3114 or 411901.7.peg.3467 or 411901.7.peg.476 | -
8-methyl-3-hydroxy-decanoyl-ACP hydro-lyase | 8-methyl-3-hydroxy-decanoyl-ACP -> 8-methyl-trans-dec-2-enoyl-ACP + H2O | cytosol | - | 411901.7.peg.1686 | -
8-methyl-trans-dec-2-enoyl-ACPNAD+ oxidoreductase (A-specific) | 8-methyl-trans-dec-2-enoyl-ACP + H+ + NADH -> 8-methyl-decanoyl-ACP + NAD+ | cytosol | - | 411901.7.peg.1670 | -
8-methyl-decanoyl-ACPmalonyl-[acyl-carrier-protein] C-acyltransferase (decarboxylating) | 8-methyl-decanoyl-ACP + H+ + Malonyl-[acyl-carrier protein] -> 10-methyl-3-oxo-dodecanoyl-ACP + acyl carrier protein + CO2 | cytosol | - | (411901.7.peg.1444 and 411901.7.peg.3146) or (411901.7.peg.1444 and 411901.7.peg.898) | -
10-methyl-3-oxo-dodecanoyl-ACPNADP+ oxidoreductase | 10-methyl-3-oxo-dodecanoyl-ACP + H+ + NADPH <-> 10-methyl-3-hydroxy-dodecanoyl-ACP + NADP+ | cytosol | - | 411901.7.peg.3114 or 411901.7.peg.3467 or 411901.7.peg.476 | -
10-methyl-3-hydroxy-dodecanoyl-ACP hydro-lyase | 10-methyl-3-hydroxy-dodecanoyl-ACP -> 10-methyl-trans-dodec-2-enoyl-ACP + H2O | cytosol | - | 411901.7.peg.1686 | -
10-methyl-trans-dodec-2-enoyl-ACPNAD+ oxidoreductase (A-specific) | 10-methyl-trans-dodec-2-enoyl-ACP + H+ + NADH -> 10-methyl-dodecanoyl-ACP + NAD+ | cytosol | - | 411901.7.peg.1670 | -
10-methyl-dodecanoyl-ACPmalonyl-[acyl-carrier-protein] C-acyltransferase (decarboxylating) | 10-methyl-dodecanoyl-ACP + H+ + Malonyl-[acyl-carrier protein] -> 12-methyl-3-oxo-tetra-decanoyl-ACP + acyl carrier protein + CO2 | cytosol | - | (411901.7.peg.1444 and 411901.7.peg.3146) or (411901.7.peg.1444 and 411901.7.peg.898) | -
12-methyl-3-oxo-tetra-decanoyl-ACPNADP+ oxidoreductase | 12-methyl-3-oxo-tetra-decanoyl-ACP + H+ + NADPH <-> 12-methyl-3-hydroxy-tetra-decanoyl-ACP + NADP+ | cytosol | - | 411901.7.peg.3114 or 411901.7.peg.3467 or 411901.7.peg.476 | -
12-methyl-3-hydroxy-tetra-decanoyl-ACP hydro-lyase | 12-methyl-3-hydroxy-tetra-decanoyl-ACP -> 12-methyl-trans-tetra-dec-2-enoyl-ACP + H2O | cytosol | - | 411901.7.peg.1686 | -
12-methyl-trans-tetra-dec-2-enoyl-ACPNAD+ oxidoreductase (A-specific) | 12-methyl-trans-tetra-dec-2-enoyl-ACP + H+ + NADH -> 12-methyl-tetra-decanoyl-ACP + NAD+ | cytosol | - | 411901.7.peg.1670 | -
12-methyl-tetra-decanoyl-ACPmalonyl-[acyl-carrier-protein] C-acyltransferase (decarboxylating) | 12-methyl-tetra-decanoyl-ACP + H+ + Malonyl-[acyl-carrier protein] -> 14-methyl-3-oxo-hexa-decanoyl-ACP + acyl carrier protein + CO2 | cytosol | - | (411901.7.peg.1444 and 411901.7.peg.3146) or (411901.7.peg.1444 and 411901.7.peg.898) | -
14-methyl-3-oxo-hexa-decanoyl-ACPNADP+ oxidoreductase | 14-methyl-3-oxo-hexa-decanoyl-ACP + H+ + NADPH <-> 14-methyl-3-hydroxy-hexa-decanoyl-ACP + NADP+ | cytosol | - | 411901.7.peg.3114 or 411901.7.peg.3467 or 411901.7.peg.476 | -
14-methyl-3-hydroxy-hexa-decanoyl-ACP hydro-lyase | 14-methyl-3-hydroxy-hexa-decanoyl-ACP -> 14-methyl-trans-hexa-dec-2-enoyl-ACP + H2O | cytosol | - | 411901.7.peg.1686 | -
14-methyl-trans-hexa-dec-2-enoyl-ACPNAD+ oxidoreductase (A-specific) | 14-methyl-trans-hexa-dec-2-enoyl-ACP + H+ + NADH -> 14-methyl-hexa-decanoyl-ACP + NAD+ | cytosol | - | 411901.7.peg.1670 | -
fatty-acid--CoA ligase (tetradecanoate) | ATP + CoA + tetradecanoate (n-C14:0) <-> AMP + Diphosphate + Tetradecanoyl-CoA (n-C14:0CoA) | cytosol | - | 411901.7.peg.114 or (411901.7.peg.2851 and 411901.7.peg.3303) or 411901.7.peg.768 or 411901.7.peg.996 | -
fatty-acid--CoA ligase (hexadecanoate) | ATP + CoA + Hexadecanoate (n-C16:0) <-> AMP + Palmitoyl-CoA (n-C16:0CoA) + Diphosphate | cytosol | 6.2.1.3 | 411901.7.peg.114 or (411901.7.peg.2851 and 411901.7.peg.3303) or 411901.7.peg.768 or 411901.7.peg.996 | -
Fatty-Acid- Coenzyme A Ligase (Hexadecenoate) | ATP + CoA + Hexadecenoate (n-C16:1) <-> AMP + Hexadecenoyl-CoA (n-C16:1CoA) + Diphosphate | cytosol | - | 411901.7.peg.114 or (411901.7.peg.2851 and 411901.7.peg.3303) or 411901.7.peg.768 or 411901.7.peg.996 | -
fatty-acid--CoA ligase (octadecanoate) | ATP + CoA + octadecanoate (n-C18:0) <-> AMP + Diphosphate + Stearoyl-CoA (n-C18:0CoA) | cytosol | 6.2.1.3 | 411901.7.peg.114 or (411901.7.peg.2851 and 411901.7.peg.3303) or 411901.7.peg.768 or 411901.7.peg.996 | -
fatty-acid--CoA ligase (octadecenoate) | ATP + CoA + octadecenoate (n-C18:1) <-> AMP + Octadecenoyl-CoA (n-C18:1CoA) + Diphosphate | cytosol | - | 411901.7.peg.114 or (411901.7.peg.2851 and 411901.7.peg.3303) or 411901.7.peg.768 or 411901.7.peg.996 | -
fatty-acid--CoA ligase (ANTEISO15) | ATP + CoA + Fatty acid (Anteiso-C15:0) <-> fa4coa,Anteiso-C15:0 CoA Anteisopentadecanoyl-CoA + AMP + Diphosphate | cytosol | - | 411901.7.peg.114 or (411901.7.peg.2851 and 411901.7.peg.3303) or 411901.7.peg.768 or 411901.7.peg.996 | -
fatty-acid--CoA ligase (ANTEISO17) | ATP + CoA + Fatty acid (Anteiso-C17:0) <-> fa12coa,Anteiso-C17:0 CoA Anteisoheptadecanoyl-CoA + AMP + Diphosphate | cytosol | - | 411901.7.peg.114 or (411901.7.peg.2851 and 411901.7.peg.3303) or 411901.7.peg.768 or 411901.7.peg.996 | -
fatty-acid--CoA ligase (ISO14) | ATP + CoA + Fatty acid (Iso-C14:0) <-> AMP + fa1coa,Iso-C14:0 CoA Isotetradecanoyl-CoA + Diphosphate | cytosol | - | 411901.7.peg.114 or (411901.7.peg.2851 and 411901.7.peg.3303) or 411901.7.peg.768 or 411901.7.peg.996 | -
fatty-acid--CoA ligase (ISO15) | ATP + CoA + Fatty acid (Iso-C15:0) <-> AMP + fa3coa,Iso-C15:0 CoA Isopentadecanoyl-CoA + Diphosphate | cytosol | - | 411901.7.peg.114 or (411901.7.peg.2851 and 411901.7.peg.3303) or 411901.7.peg.768 or 411901.7.peg.996 | -
fatty-acid--CoA ligase (ISO16) | ATP + CoA + Fatty acid (iso-C16:0) <-> AMP + fa6coa,Iso-C16:0 CoA Isohexadecanoyl-CoA + Diphosphate | cytosol | - | 411901.7.peg.114 or (411901.7.peg.2851 and 411901.7.peg.3303) or 411901.7.peg.768 or 411901.7.peg.996 | -
fatty-acid--CoA ligase (ISO17) | ATP + CoA + Fatty acid (Iso-C17:0) <-> AMP + fa11coa, Iso-C17:0 CoA Isoheptadecanoyl-CoA + Diphosphate | cytosol | - | 411901.7.peg.114 or (411901.7.peg.2851 and 411901.7.peg.3303) or 411901.7.peg.768 or 411901.7.peg.996 | -
beta-ketoacyl-ACP synthase | Acetyl-ACP + H+ + Malonyl-[acyl-carrier protein] -> acyl carrier protein + Acetoacetyl-ACP + CO2 | cytosol | 2.3.1.-, 2.3.1.179, 2.3.1.180 | (411901.7.peg.1444 and 411901.7.peg.3146) or (411901.7.peg.1444 and 411901.7.peg.898) | -
3-oxoacyl-[acyl-carrier-protein] reductase (n-C4:0) | Acetoacetyl-ACP + H+ + NADPH <-> (3R)-3-Hydroxyacyl-[acyl-carrier protein] + NADP+ | cytosol | 1.1.1.100 | 411901.7.peg.3114 or 411901.7.peg.3467 or 411901.7.peg.476 | -
3-hydroxyacyl-[acyl-carrier-protein] dehydratase (n-C4:0) | (3R)-3-Hydroxyacyl-[acyl-carrier protein] -> But-2-enoyl-[acyl-carrier protein] + H2O | cytosol | 4.2.1.58 | 411901.7.peg.1686 | -
enoyl-[acyl-carrier-protein] reductase (NADH) (n-C4:0) | But-2-enoyl-[acyl-carrier protein] + H+ + NADH -> Butyryl-ACP (n-C4:0ACP) + NAD+ | cytosol | 2.3.1.- | 411901.7.peg.1670 | -
3-oxoacyl-[acyl-carrier-protein] synthase (n-C6:0) | Butyryl-ACP (n-C4:0ACP) + H+ + Malonyl-[acyl-carrier protein] -> 3-Oxohexanoyl-[acyl-carrier protein] + acyl carrier protein + CO2 | cytosol | 2.3.1.86 | (411901.7.peg.1444 and 411901.7.peg.3146) or (411901.7.peg.1444 and 411901.7.peg.898) | -
3-oxoacyl-[acyl-carrier-protein] reductase (n-C6:0) | 3-Oxohexanoyl-[acyl-carrier protein] + H+ + NADPH <-> (R)-3-Hydroxyhexanoyl-[acyl-carrier protein] + NADP+ | cytosol | 1.1.1.100, 2.3.1.-, 2.3.1.85 | 411901.7.peg.3114 or 411901.7.peg.3467 or 411901.7.peg.476 | -
3-hydroxyacyl-[acyl-carrier-protein] dehydratase (n-C6:0) | (R)-3-Hydroxyhexanoyl-[acyl-carrier protein] -> H2O + trans-Hex-2-enoyl-[acyl-carrier protein] | cytosol | 2.3.1.-, 2.3.1.85, 2.3.1.86 | 411901.7.peg.1686 | -
enoyl-[acyl-carrier-protein] reductase (NADH) (n-C6:0) | H+ + NADH + trans-Hex-2-enoyl-[acyl-carrier protein] -> Hexanoyl-ACP (n-C6:0ACP) + NAD+ | cytosol | 2.3.1.- | 411901.7.peg.1670 | -
3-oxoacyl-[acyl-carrier-protein] synthase (n-C8:0) | H+ + Hexanoyl-ACP (n-C6:0ACP) + Malonyl-[acyl-carrier protein] -> 3-Oxooctanoyl-[acyl-carrier protein] + acyl carrier protein + CO2 | cytosol | 2.3.1.86 | (411901.7.peg.1444 and 411901.7.peg.3146) or (411901.7.peg.1444 and 411901.7.peg.898) | -
3-oxoacyl-[acyl-carrier-protein] reductase (n-C8:0) | 3-Oxooctanoyl-[acyl-carrier protein] + H+ + NADPH <-> (R)-3-Hydroxyoctanoyl-[acyl-carrier protein] + NADP+ | cytosol | 1.1.1.100, 2.3.1.-, 2.3.1.85 | 411901.7.peg.3114 or 411901.7.peg.3467 or 411901.7.peg.476 | -
3-hydroxyacyl-[acyl-carrier-protein] dehydratase (n-C8:0) | (R)-3-Hydroxyoctanoyl-[acyl-carrier protein] -> H2O + trans-Oct-2-enoyl-[acyl-carrier protein] | cytosol | 2.3.1.-, 2.3.1.85, 2.3.1.86 | 411901.7.peg.1686 | -
enoyl-[acyl-carrier-protein] reductase (NADH) (n-C8:0) | H+ + NADH + trans-Oct-2-enoyl-[acyl-carrier protein] -> NAD+ + Octanoyl-ACP (n-C8:0ACP) | cytosol | 2.3.1.- | 411901.7.peg.1670 | -
3-oxoacyl-[acyl-carrier-protein] synthase (n-C10:0) | H+ + Malonyl-[acyl-carrier protein] + Octanoyl-ACP (n-C8:0ACP) -> 3-Oxodecanoyl-[acyl-carrier protein] + acyl carrier protein + CO2 | cytosol | 2.3.1.86 | (411901.7.peg.1444 and 411901.7.peg.3146) or (411901.7.peg.1444 and 411901.7.peg.898) | -
3-oxoacyl-[acyl-carrier-protein] reductase (n-C10:0) | 3-Oxodecanoyl-[acyl-carrier protein] + H+ + NADPH <-> (R)-3-Hydroxydecanoyl-[acyl-carrier protein] + NADP+ | cytosol | 1.1.1.100, 2.3.1.-, 2.3.1.85 | 411901.7.peg.3114 or 411901.7.peg.3467 or 411901.7.peg.476 | -
3-hydroxyacyl-[acyl-carrier-protein] dehydratase (n-C10:0) | (R)-3-Hydroxydecanoyl-[acyl-carrier protein] -> H2O + trans-Dec-2-enoyl-[acyl-carrier protein] | cytosol | 2.3.1.-, 2.3.1.85, 2.3.1.86 | 411901.7.peg.1686 | -
enoyl-[acyl-carrier-protein] reductase (NADH) (n-C10:0) | H+ + NADH + trans-Dec-2-enoyl-[acyl-carrier protein] -> Decanoyl-ACP (n-C10:0ACP) + NAD+ | cytosol | 2.3.1.- | 411901.7.peg.1670 | -
3-oxoacyl-[acyl-carrier-protein] synthase (n-C12:0) | Decanoyl-ACP (n-C10:0ACP) + H+ + Malonyl-[acyl-carrier protein] -> 3-Oxododecanoyl-[acyl-carrier protein] + acyl carrier protein + CO2 | cytosol | 2.3.1.86 | (411901.7.peg.1444 and 411901.7.peg.3146) or (411901.7.peg.1444 and 411901.7.peg.898) | -
3-oxoacyl-[acyl-carrier-protein] reductase (n-C12:0) | 3-Oxododecanoyl-[acyl-carrier protein] + H+ + NADPH <-> (R)-3-Hydroxydodecanoyl-[acyl-carrier protein] + NADP+ | cytosol | 1.1.1.100, 2.3.1.-, 2.3.1.85 | 411901.7.peg.3114 or 411901.7.peg.3467 or 411901.7.peg.476 | -
3-hydroxyacyl-[acyl-carrier-protein] dehydratase (n-C12:0) | (R)-3-Hydroxydodecanoyl-[acyl-carrier protein] -> H2O + trans-Dodec-2-enoyl-[acyl-carrier protein] | cytosol | 2.3.1.-, 2.3.1.85, 2.3.1.86 | 411901.7.peg.1686 | -
enoyl-[acyl-carrier-protein] reductase (NADH) (n-C12:0) | H+ + NADH + trans-Dodec-2-enoyl-[acyl-carrier protein] -> Dodecanoyl-ACP (n-C12:0ACP) + NAD+ | cytosol | 2.3.1.- | 411901.7.peg.1670 | -

Subsystem: Fatty acid synthesis